Path2Models BMID000000142353: genome-scale metabolic model of Staphylococcus aureus (strain MRSA ST398 / isolate S0385)
Generated automatically from KEGG and MetaCyc with the SuBliMinaL Toolbox for the Path2Models project (PMID 24180668). The file also holds 839 placeholder transport steps without genes, one for each metabolite, which are not listed.

The model has 849 reactions, 1621 metabolites and 514 genes. Metabolites by compartment: intracellular 795, extracellular 793, biomass 33.
The model assigns no subsystems; reactions are grouped by the KEGG pathway of their KEGG reaction, so a group may be only a fragment of its pathway. Arrows are two-way because the pipeline did not curate directions.

Subsystems (reactions, genes):
- Purine metabolism: 78, 58
- Pyrimidine metabolism: 64, 44
- Glycolysis / Gluconeogenesis: 43, 46
- Fatty acid biosynthesis: 43, 14
- Arginine and proline metabolism: 36, 26
- Pyruvate metabolism: 35, 48
- Phenylalanine, tyrosine and tryptophan biosynthesis: 29, 19
- Amino sugar and nucleotide sugar metabolism: 28, 30
- Glycine, serine and threonine metabolism: 26, 31
- Alanine, aspartate and glutamate metabolism: 26, 22
- Citrate cycle (TCA cycle): 25, 27
- Valine, leucine and isoleucine biosynthesis: 24, 12
- Aminoacyl-tRNA biosynthesis: 24, 24
- Methane metabolism: 23, 31
- Carbon fixation pathways in prokaryotes: 23, 41
- Folate biosynthesis: 23, 16
- Pentose phosphate pathway: 22, 20
- One carbon pool by folate: 21, 12
- Nitrogen metabolism: 21, 14
- Cysteine and methionine metabolism: 21, 20
- Reactions with no subsystem: 20, 37
- Porphyrin and chlorophyll metabolism: 20, 17
- Pantothenate and CoA biosynthesis: 19, 16
- Valine, leucine and isoleucine degradation: 18, 16
- Glycerophospholipid metabolism: 18, 17
- Galactose metabolism: 17, 18
- Peptidoglycan biosynthesis: 17, 14
- Carbon fixation in photosynthetic organisms: 15, 16
- Terpenoid backbone biosynthesis: 15, 14
- Biotin metabolism: 15, 10
- Butanoate metabolism: 14, 21
- Lysine biosynthesis: 14, 15
- Histidine metabolism: 14, 13
- Fructose and mannose metabolism: 13, 14
- Starch and sucrose metabolism: 13, 11
- Ubiquinone and other terpenoid-quinone biosynthesis: 13, 10
- Propanoate metabolism: 12, 18
- Glyoxylate and dicarboxylate metabolism: 12, 14
- Fatty acid degradation: 12, 7
- Riboflavin metabolism: 11, 6
- Nicotinate and nicotinamide metabolism: 10, 7
- Glutathione metabolism: 9, 7
- Glycerolipid metabolism: 9, 10
- Fatty acid elongation: 8, 4
- Vitamin B6 metabolism: 8, 4
- Selenocompound metabolism: 7, 6
- Thiamine metabolism: 7, 8
- Carotenoid biosynthesis: 7, 4
- Pentose and glucuronate interconversions: 6, 5
- Biosynthesis of unsaturated fatty acids: 6, 6
- Lysine degradation: 6, 7
- Tryptophan metabolism: 6, 7
- D-Glutamine and D-glutamate metabolism: 6, 7
- C5-Branched dibasic acid metabolism: 6, 10
- Phenylalanine metabolism: 6, 4
- Inositol phosphate metabolism: 5, 4
- Cyanoamino acid metabolism: 5, 4
- Taurine and hypotaurine metabolism: 5, 8
- Sulfur metabolism: 5, 5
- Benzoate degradation: 4, 5
- Tyrosine metabolism: 4, 4
- beta-Alanine metabolism: 4, 3
- D-Alanine metabolism: 4, 6
- Lipoic acid metabolism: 4, 4
- Glucosinolate biosynthesis: 3, 1
- D-Arginine and D-ornithine metabolism: 3, 1
- Streptomycin biosynthesis: 3, 3
- Butirosin and neomycin biosynthesis: 3, 2
- Arachidonic acid metabolism: 3, 3
- Synthesis and degradation of ketone bodies: 2, 3
- Novobiocin biosynthesis: 2, 3
- Isoquinoline alkaloid biosynthesis: 2, 2
- Tropane, piperidine and pyridine alkaloid biosynthesis: 2, 2
- Dioxin degradation: 2, 2
- Xylene degradation: 2, 2
- Chloroalkane and chloroalkene degradation: 2, 2
- Naphthalene degradation: 2, 2
- Aminobenzoate degradation: 2, 2
- Primary bile acid biosynthesis: 2, 1
- Ether lipid metabolism: 2, 1
- Retinol metabolism: 2, 1
- Biosynthesis of siderophore group nonribosomal peptides: 1, 1
- Atrazine degradation: 1, 3
- Benzoxazinoid biosynthesis: 1, 1
- Tetracycline biosynthesis: 1, 6
- Aflatoxin biosynthesis: 1, 6
- Steroid biosynthesis: 1, 1
- Sesquiterpenoid and triterpenoid biosynthesis: 1, 1
- Ascorbate and aldarate metabolism: 1, 3
- Biosynthesis of type II polyketide products: 1, 1
- Zeatin biosynthesis: 1, 1
- Phosphonate and phosphinate metabolism: 1, 1
- Biosynthesis of ansamycins: 1, 1

Biomass reaction BIOMASS_REACTION: glycine + L-tyrosine zwitterion + L-aspartate(1-) + L-lysinium(1+) + L-threonine zwitterion + L-isoleucine zwitterion + L-leucine zwitterion + L-valine zwitterion + L-argininium(1+) + L-asparagine zwitterion + glutamate(1-) + L-glutamine zwitterion + L-proline + L-histidine zwitterion + L-alanine zwitterion + L-serine + L-cysteine zwitterion + L-methionine zwitterion + L-phenylalanine + L-tryptophan zwitterion + AMP + GMP(3-) + CMP + UMP(2-) + dAMP + dGMP(2-) + dCMP(2-) + dTMP + glycogen + ATP => ADP + phosphate + biomass